Heme synthesis in Enterococcus faecalis SF1592
Subsystem of AGORA2 Enterococcus faecalis SF1592, a genome-scale metabolic model of Enterococcus faecalis SF1592, version 2.01. It holds 7 reactions and 2 genes.

reaction | equation | compartment | EC | gene rule | PMID
Ferrochelatase, Cytosol | Fe2+ + Protoporphyrin => 2 H+ + Protoheme | cytosol | - | UCY_RS14135 | -
glutamate-1-semialdehyde aminotransferase | L-Glutamate 1-semialdehyde <=> 5-Amino-4-oxopentanoate | cytosol | 5.4.3.8 | - | -
Porphobilinogen Synthase | 2 5-Amino-4-oxopentanoate => 2 H2O + H+ + Porphobilinogen | cytosol | 4.2.1.24 | - | -
Hydroxymethylbilane Synthase | H2O + 4 Porphobilinogen => Hydroxymethylbilane + 4 Ammonium | cytosol | 2.5.1.61, 4.3.1.8 | - | -
Uroporphyrinogen-Iii Synthase | Hydroxymethylbilane => H2O + Uroporphyrinogen III | cytosol | 4.2.1.75 | - | -
Uroporphyrinogen Decarboxylase (Uroporphyrinogen Iii) | 4 H+ + Uroporphyrinogen III => 4 CO2 + Coproporphyrinogen III | cytosol | 4.1.1.37 | - | -
Coproporphyrinogen Oxidase (O2 Required) | Coproporphyrinogen III + 2 H+ + O2 => 2 CO2 + 2 H2O + Protoporphyrinogen IX | cytosol | 1.3.3.3 | UCY_RS10825 | -

Genes: UCY_RS10825, UCY_RS14135